Purine metabolism in Lactiplantibacillus plantarum
Subsystem of Lactobacillus plantarum strain DmCS_001 (Tjmoutinho/Lactobacillus), a genome-scale metabolic model of Lactiplantibacillus plantarum. It holds 46 reactions and 39 genes.
The model file names no subsystems; reactions are grouped by the subsystem or pathway that their identifiers have in BiGG, VMH, KEGG or MetaCyc, so a group may be only a fragment of its pathway.

- H2O + ATP => ADP + Phosphate + H+ in the cytosol. ATP phosphohydrolase (protein-secreting) (EC 3.6.1.15, 3.6.1.3, 3.6.1.5), encoded by 1590_._143_._peg_._1597 or 1590_._143_._peg_._714.
- ATP + APS <=> ADP + 3-phosphoadenylylsulfate + H+ in the cytosol. ATP:adenylylsulfate 3'-phosphotransferase (EC 2.7.1.25), encoded by 1590_._143_._peg_._57.
- H2O + Guanosine 3',5'-bis(diphosphate) => PPi + GDP in the cytosol. guanosine-3',5'-bis(diphosphate) 3'-diphosphohydrolase (EC 3.1.7.2), encoded by 1590_._143_._peg_._231.
- ATP + AMP + H+ <=> 2 ADP in the cytosol. ATP:AMP phosphotransferase (EC 2.7.4.3), encoded by 1590_._143_._peg_._1174.
- GTP + trdrd => H2O + dGTP + trdox in the cytosol. 2'-Deoxyguanosine 5'-triphosphate:oxydized-thioredoxin 2'-oxidoreductase (EC 1.17.4.2), encoded by 1590_._143_._peg_._1885.
- ATP + dGDP <=> ADP + dGTP in the cytosol. ATP:dGDP phosphotransferase (EC 2.7.4.6), encoded by 1590_._143_._peg_._2215.
- ATP + Deoxyguanosine <=> ADP + H+ + dGMP in the cytosol. ATP:deoxyguanosine 5'-phosphotransferase (EC 2.7.1.113), encoded by ((1590_._143_._peg_._442 or 1590_._143_._peg_._91) and (1590_._143_._peg_._442 or 1590_._143_._peg_._91)) or (1590_._143_._peg_._442 or 1590_._143_._peg_._91).
- ATP + H+ + dGMP <=> ADP + dGDP in the cytosol. ATP:(d)GMP phosphotransferase (EC 2.7.4.12, 2.7.4.8), encoded by 1590_._143_._peg_._2929 or 1590_._143_._peg_._2929.
- H2O + Adenosine <=> D-Ribose + Adenine in the cytosol. Adenosine ribohydrolase (EC 3.2.2.1, 3.2.2.7, 3.2.2.8), encoded by 1590_._143_._peg_._4.
- H2O + Xanthosine <=> D-Ribose + XAN in the cytosol. Xanthosine ribohydrolase (EC 3.2.2.1, 3.2.2.8), encoded by 1590_._143_._peg_._4.
- H2O + Inosine <=> D-Ribose + HYXN in the cytosol. Inosine ribohydrolase (EC 3.2.2.1, 3.2.2.2, 3.2.2.8), encoded by 1590_._143_._peg_._4.
- H2O + Guanosine <=> D-Ribose + Guanine in the cytosol. Guanosine ribohydrolase (EC 3.2.2.1, 3.2.2.8), encoded by 1590_._143_._peg_._4.
- PRPP + Guanine => PPi + H+ + GMP in the cytosol. GMP:diphosphate 5-phospho-alpha-D-ribosyltransferase (EC 2.4.2.22, 2.4.2.7, 2.4.2.8), encoded by 1590_._143_._peg_._3158.
- NADPH + 2 H+ + GMP => NADP + NH3 + IMP in the cytosol. inosine-5'-phosphate:NADP+ oxidoreductase (aminating) (EC 1.6.6.8, 1.7.1.7), encoded by 1590_._143_._peg_._2447.
- GTP + L-Aspartate + IMP => Phosphate + GDP + 2 H+ + Adenylosuccinate in the cytosol. IMP:L-aspartate ligase (GDP-forming) (EC 6.3.4.4), encoded by 1590_._143_._peg_._2448.
- Adenylosuccinate <=> AMP + Fumarate in the cytosol. N6-(1,2-dicarboxyethyl)AMP AMP-lyase (fumarate-forming) (EC 4.3.2.2), encoded by 1590_._143_._peg_._2449 or 1590_._143_._peg_._2449.
- SAICAR <=> H+ + Fumarate + AICAR in the cytosol. 1-(5'-Phosphoribosyl)-5-amino-4-(N-succinocarboxamide)-imidazole AMP-lyase (EC 4.3.2.2), encoded by 1590_._143_._peg_._2449 or 1590_._143_._peg_._2449.
- 10-Formyltetrahydrofolate + AICAR <=> Tetrahydrofolate + FAICAR in the cytosol. 10-Formyltetrahydrofolate:5'-phosphoribosyl-5-amino-4-imidazolecarboxamide formyltransferase (EC 2.1.2.3), encoded by 1590_._143_._peg_._622 and 1590_._143_._peg_._622.
- 10-Formyltetrahydrofolate + GAR <=> H+ + Tetrahydrofolate + N-Formyl-GAR in the cytosol. 10-Formyltetrahydrofolate:5'-phosphoribosylglycinamide formyltransferase (EC 2.1.2.2), encoded by 1590_._143_._peg_._621 or 1590_._143_._peg_._621.
- H2O + ATP + L-Glutamine + N-Formyl-GAR => ADP + Phosphate + L-Glutamate + H+ + 5'-Phosphoribosylformylglycinamidine in the cytosol. 5'-Phosphoribosylformylglycinamide:L-glutamine amido-ligase (ADP-forming) (EC 6.3.5.3), encoded by 1590_._143_._peg_._616 and 1590_._143_._peg_._617 and 1590_._143_._peg_._618.
- ATP + 5'-Phosphoribosylformylglycinamidine <=> ADP + Phosphate + H+ + AIR in the cytosol. 2-(Formamido)-N1-(5-phosphoribosyl)acetamidine cyclo-ligase (ADP-forming) (EC 6.3.3.1), encoded by 1590_._143_._peg_._620 or 1590_._143_._peg_._620.
- H2O + IMP <=> FAICAR in the cytosol. IMP 1,2-hydrolase (decyclizing) (EC 2.1.2.3, 3.5.4.10), encoded by 1590_._143_._peg_._622 and 1590_._143_._peg_._622.
- H2O + NAD + IMP <=> NADH + H+ + XMP in the cytosol. IMP:NAD+ oxidoreductase (EC 1.1.1.205), encoded by 1590_._143_._peg_._2512.
- ATP + H+ + GMP <=> ADP + GDP in the cytosol. ATP:GMP phosphotransferase (EC 2.7.4.8), encoded by 1590_._143_._peg_._2929 or 1590_._143_._peg_._2929.
- PRPP + HYXN => PPi + H+ + IMP in the cytosol. IMP:diphosphate phospho-D-ribosyltransferase (EC 2.4.2.8), encoded by 1590_._143_._peg_._3158.
- PRPP + XAN => PPi + H+ + XMP in the cytosol. XMP:pyrophosphate phosphoribosyltransferase (EC 2.4.2.22, 2.4.2.8), encoded by 1590_._143_._peg_._3158 or 1590_._143_._peg_._1725.
- H2O + H+ + Adenine => NH3 + HYXN in the cytosol. Adenine aminohydrolase (EC 3.5.4.2), encoded by 1590_._143_._peg_._1998.
- PRPP + Adenine => PPi + AMP + H+ in the cytosol. AMP:diphosphate phospho-D-ribosyltransferase (EC 2.4.2.7, 2.4.2.8), encoded by 1590_._143_._peg_._126 or 1590_._143_._peg_._360.
- H2O + L-Glutamine + PRPP => PPi + L-Glutamate + H+ + 5-Phosphoribosylamine in the cytosol. 5-phosphoribosylamine:diphosphate phospho-alpha-D-ribosyltransferase (glutamate-amidating) (EC 2.4.2.14), encoded by 1590_._143_._peg_._619 or 1590_._143_._peg_._2893.
- ATP + Glycine + 5-Phosphoribosylamine => ADP + Phosphate + H+ + GAR in the cytosol. 5-Phospho-D-ribosylamine:glycine ligase (ADP-forming) (EC 6.3.4.13), encoded by 1590_._143_._peg_._623.
- ATP + GDP <=> ADP + GTP in the cytosol. ATP:GDP phosphotransferase (EC 2.7.4.6), encoded by 1590_._143_._peg_._2215.
- ATP + L-Aspartate + 5'-Phosphoribosyl-4-carboxy-5-aminoimidazole => ADP + Phosphate + H+ + SAICAR in the cytosol. 1-(5-Phosphoribosyl)-5-amino-4-carboxyimidazole:L-aspartate ligase (ADP-forming) (EC 6.3.2.6), encoded by 1590_._143_._peg_._615 or 1590_._143_._peg_._620.
- ATP + IDP <=> ADP + ITP in the cytosol. ATP:IDP phosphotransferase (EC 2.7.4.6), encoded by 1590_._143_._peg_._2215.
- H2O + ADPribose => AMP + 2 H+ + ribose-5-phosphate in the cytosol. ADPribose ribophosphohydrolase (EC 3.6.1.-, 3.6.1.13, 3.6.1.21), encoded by 1590_._143_._peg_._1494.
- ATP + Deoxyadenosine <=> ADP + H+ + dAMP in the cytosol. ATP:deoxyadenosine 5'-phosphotransferase (EC 2.7.1.76), encoded by (1590_._143_._peg_._442 or 1590_._143_._peg_._91) and (1590_._143_._peg_._442 or 1590_._143_._peg_._91).
- ATP + H+ + dAMP <=> ADP + dADP in the cytosol. ATP:dAMP phosphotransferase (EC 2.7.4.11, 2.7.4.3), encoded by 1590_._143_._peg_._1174.
- ATP + dADP <=> ADP + dATP in the cytosol. ATP:dADP phosphotransferase (EC 2.7.4.6), encoded by 1590_._143_._peg_._2215.
- ADP + trdrd => H2O + dADP + trdox in the cytosol. 2'-Deoxyadenosine 5'-diphosphate:oxidized-thioredoxin 2'-oxidoreductase (EC 1.17.4.1), encoded by 1590_._143_._peg_._658 and 1590_._143_._peg_._836 and 1590_._143_._peg_._837.
- ATP + GTP <=> AMP + 2 H+ + Guanosine 5'-triphosphate,3'-diphosphate in the cytosol. ATP:GTP 3'-diphosphotransferase (EC 2.7.6.5), encoded by 1590_._143_._peg_._231 or (1590_._143_._peg_._1461 or 1590_._143_._peg_._2180).
- H2O + 2',3'-Cyclic AMP => H+ + 3'-AMP in the cytosol. 2',3'-Cyclic AMP 3'-nucleotidohydrolase (EC 3.1.4.16), encoded by 1590_._143_._peg_._2038.
- H2O + 2',3'-Cyclic GMP => H+ + Gp in the cytosol. 2',3'-Cyclic GMP 3'-nucleotidohydrolase (EC 3.1.4.16), encoded by 1590_._143_._peg_._2038.
- ATP + Adenosine <=> ADP + AMP + H+ in the cytosol. ATP:adenosine 5'-phosphotransferase (EC 2.7.1.20, 2.7.1.74), encoded by 1590_._143_._peg_._1934.
- GDP + trdrd => H2O + dGDP + trdox in the cytosol. 2'-Deoxyguanosine 5'-diphosphate:oxidized-thioredoxin 2'-oxidoreductase (EC 1.17.4.1), encoded by 1590_._143_._peg_._658 and 1590_._143_._peg_._836 and 1590_._143_._peg_._837.
- H2O + 5-Hydroxyisourate => H+ + 5-Hydroxy-2-oxo-4-ureido-2,5-dihydro-1H-imidazole-5-carboxylate in the cytosol. 5-Hydroxyisourate amidohydrolase (EC 3.5.2.17), encoded by 1590_._143_._peg_._635.
- 5-Hydroxy-2-oxo-4-ureido-2,5-dihydro-1H-imidazole-5-carboxylate => CO2 + (R)-Allantoin in the cytosol. rxn04457, no gene assigned.
- ATP + trdrd => H2O + dATP + trdox in the cytosol. 2'-Deoxyadenosine 5'-triphosphate:oxydized-thioredoxin 2'-oxidoreductase (EC 1.17.4.2), encoded by 1590_._143_._peg_._1885.

Genes: 1590_._143_._peg_._3158, 1590_._143_._peg_._1597, 1590_._143_._peg_._714, 1590_._143_._peg_._2449, 1590_._143_._peg_._57, 1590_._143_._peg_._231, 1590_._143_._peg_._2447, 1590_._143_._peg_._1174, 1590_._143_._peg_._1998, 1590_._143_._peg_._1885, 1590_._143_._peg_._442, 1590_._143_._peg_._91, 1590_._143_._peg_._4, 1590_._143_._peg_._126, 1590_._143_._peg_._360, 1590_._143_._peg_._619, 1590_._143_._peg_._2893, 1590_._143_._peg_._2215, 1590_._143_._peg_._2448, 1590_._143_._peg_._2929, 1590_._143_._peg_._615, 1590_._143_._peg_._620, 1590_._143_._peg_._1725, 1590_._143_._peg_._622, 1590_._143_._peg_._1494, 1590_._143_._peg_._623, 1590_._143_._peg_._658, 1590_._143_._peg_._836, 1590_._143_._peg_._837, 1590_._143_._peg_._1461, 1590_._143_._peg_._2180, 1590_._143_._peg_._2038, 1590_._143_._peg_._2512, 1590_._143_._peg_._616, 1590_._143_._peg_._617, 1590_._143_._peg_._618, 1590_._143_._peg_._1934, 1590_._143_._peg_._635, 1590_._143_._peg_._621